One subsystem of Path2Models BMID000000141560, a genome-scale metabolic model of Bacillus anthracis (strain CDC 684 / NRRL 3495): 1 reaction and 1 gene.
The model assigns no subsystems; reactions are grouped by the KEGG pathway of their KEGG reaction, so a group may be only a fragment of its pathway. Arrows are two-way because the pipeline did not curate directions.

1. (1S,2R)-1-C-(indol-3-yl)glycerol 3-phosphate D-glyceraldehyde-3-phosphate-lyase, EC 4.1.2.8, 4.2.1.20
   indole + D-glyceraldehyde 3-phosphate <-> (1S,2R)-1-C-(indol-3-yl)glycerol 3-phosphate(2-)  (intracellular)
   Genes: BAMEG_3336

Subsystem: Benzoxazinoid biosynthesis